# Metabolic pathways - Diaphorobacter nitroreducens (part 3 of 7)
KEGG pathway dpy01100
Organism: Diaphorobacter nitroreducens (Prokaryotes > Bacteria > Betaproteobacteria > Diaphorobacter)
Derived from the reference map by orthology, which does not show that the pathway is active here.

Denitrification, nitrate => nitrogen (module M00529, complete in this genome):
2) Nitrite <=> Nitric oxide. Nitric oxide + H2O + Ferricytochrome c <=> Nitrite + Ferrocytochrome c + H+ (R00783, EC 1.7.2.1). Catalysed by nitrite reductase (NO-forming) / hydroxylamine reductase: BA022_05510. Alternatively: Nitric oxide + H2O + Oxidized azurin <=> Nitrite + Reduced azurin + H+ (R00785, EC 1.7.2.1). Catalysed by nitrite reductase (NO-forming) / hydroxylamine reductase: BA022_05510.
3) Nitric oxide <=> Nitrous oxide. 2 Nitric oxide + 2 Ferrocytochrome c + 2 H+ <=> Nitrous oxide + 2 Ferricytochrome c + H2O (R00294, EC 1.7.2.5). Catalysed by nitric oxide reductase subunit C: BA022_18515; nitric oxide reductase subunit B: BA022_14390, BA022_18520.
4) Nitrous oxide <=> Nitrogen. Nitrogen + 2 Ferricytochrome c + H2O <=> Nitrous oxide + 2 Ferrocytochrome c + 2 H+ (R02804, EC 1.7.2.4). Catalysed by nitrous-oxide reductase: BA022_09505.

Molybdenum cofactor biosynthesis, GTP => molybdenum cofactor (module M00880, complete in this genome):
1) GTP <=> (8S)-3',8-Cyclo-7,8-dihydroguanosine 5'-triphosphate. GTP + S-Adenosyl-L-methionine + Reduced acceptor <=> (8S)-3',8-Cyclo-7,8-dihydroguanosine 5'-triphosphate + 5'-Deoxyadenosine + L-Methionine + Acceptor (R09394, EC 4.1.99.22). Catalysed by GTP 3',8-cyclase: BA022_03390.
2) (8S)-3',8-Cyclo-7,8-dihydroguanosine 5'-triphosphate <=> Precursor Z. (8S)-3',8-Cyclo-7,8-dihydroguanosine 5'-triphosphate + H2O <=> Precursor Z + Diphosphate (R11372, EC 4.6.1.17). Catalysed by cyclic pyranopterin monophosphate synthase: BA022_15465.
3) Precursor Z <=> Molybdopterin. Precursor Z + 2 Thiocarboxy-[sulfur-carrier protein] <=> Molybdopterin + 2 Sulfur-carrier protein (R09395, EC 2.8.1.12). Catalysed by molybdopterin synthase catalytic subunit: BA022_01000.
4) Molybdopterin <=> Adenylated molybdopterin. ATP + Molybdopterin <=> Diphosphate + Adenylated molybdopterin (R09726, EC 2.7.7.75). Catalysed by molybdopterin adenylyltransferase: BA022_09950.
5) Adenylated molybdopterin <=> Molybdoenzyme molybdenum cofactor. Adenylated molybdopterin + Molybdate <=> Molybdoenzyme molybdenum cofactor + AMP + H2O (R09735, EC 2.10.1.1). Catalysed by molybdopterin molybdotransferase: BA022_00980, BA022_03380.

Adenine ribonucleotide biosynthesis, IMP => ADP,ATP (module M00049, complete in this genome):
1) IMP <=> N6-(1,2-Dicarboxyethyl)-AMP. GTP + IMP + L-Aspartate <=> GDP + Orthophosphate + N6-(1,2-Dicarboxyethyl)-AMP (R01135, EC 6.3.4.4). Catalysed by adenylosuccinate synthase: BA022_09300.
2) N6-(1,2-Dicarboxyethyl)-AMP <=> AMP. N6-(1,2-Dicarboxyethyl)-AMP <=> Fumarate + AMP (R01083, EC 4.3.2.2). Catalysed by adenylosuccinate lyase: BA022_15505.
3) AMP <=> ADP. ATP + AMP <=> 2 ADP (R00127, EC 2.7.4.3). Catalysed by adenylate kinase: BA022_06290.
4) ADP <=> ATP. ATP + NDP <=> ADP + Nucleoside triphosphate (R00331, EC 2.7.4.6). Catalysed by nucleoside-diphosphate kinase: BA022_09375.

CMP-KDO biosynthesis, ribulose-5P => CMP-KDO (module M00063, complete in this genome):
1) D-Ribulose 5-phosphate <=> D-Arabinose 5-phosphate. D-Arabinose 5-phosphate <=> D-Ribulose 5-phosphate (R01530, EC 5.3.1.13). Catalysed by arabinose-5-phosphate isomerase: BA022_14955.
2) D-Arabinose 5-phosphate <=> 3-Deoxy-D-manno-octulosonate 8-phosphate. 3-Deoxy-D-manno-octulosonate 8-phosphate + Orthophosphate <=> Phosphoenolpyruvate + D-Arabinose 5-phosphate + H2O (R03254, EC 2.5.1.55). Catalysed by 2-dehydro-3-deoxyphosphooctonate aldolase (KDO 8-P synthase): BA022_10215.
3) 3-Deoxy-D-manno-octulosonate 8-phosphate <=> 3-Deoxy-D-manno-octulosonate. 3-Deoxy-D-manno-octulosonate 8-phosphate + H2O <=> 3-Deoxy-D-manno-octulosonate + Orthophosphate (R03350, EC 3.1.3.45). Catalysed by 3-deoxy-D-manno-octulosonate 8-phosphate phosphatase (KDO 8-P phosphatase): BA022_14960.
4) 3-Deoxy-D-manno-octulosonate <=> CMP-3-deoxy-D-manno-octulosonate. CTP + 3-Deoxy-D-manno-octulosonate <=> Diphosphate + CMP-3-deoxy-D-manno-octulosonate (R03351, EC 2.7.7.38). Catalysed by 3-deoxy-manno-octulosonate cytidylyltransferase (CMP-KDO synthetase): BA022_06285.

Glycine cleavage system (module M00621, complete in this genome):
1) Glycine + Lipoylprotein <=> [Protein]-S8-aminomethyldihydrolipoyllysine + CO2 (R03425, EC 1.4.4.2). Catalysed by glycine cleavage system P protein (glycine dehydrogenase): BA022_05400.
2) [Protein]-S8-aminomethyldihydrolipoyllysine + Tetrahydrofolate <=> Dihydrolipoylprotein + 5,10-Methylenetetrahydrofolate + Ammonia (R04125, EC 2.1.2.10). Catalysed by glycine cleavage system T protein (aminomethyltransferase): gcvT (BA022_05390).
3) Dihydrolipoylprotein <=> Lipoylprotein. Dihydrolipoylprotein + NAD+ <=> Lipoylprotein + NADH + H+ (R03815, EC 1.8.1.4). Catalysed by dihydrolipoyl dehydrogenase: BA022_04045, BA022_05795, BA022_05955.
4) From the substrate of step 2: Glycine + Tetrahydrofolate <=> Ammonia + 5,10-Methylenetetrahydrofolate. Glycine + Tetrahydrofolate + NAD+ <=> 5,10-Methylenetetrahydrofolate + Ammonia + CO2 + NADH + H+ (R01221, EC 1.4.1.27). Catalysed by glycine cleavage system P protein (glycine dehydrogenase): BA022_05400; dihydrolipoyl dehydrogenase: BA022_04045, BA022_05795, BA022_05955; glycine cleavage system T protein (aminomethyltransferase): gcvT; glycine cleavage system H protein: BA022_05395.

Catechol ortho-cleavage, catechol => 3-oxoadipate (module M00568, complete in this genome):
1) Catechol <=> cis,cis-Muconate. Catechol + Oxygen <=> cis,cis-Muconate (R00817, EC 1.13.11.1). Catalysed by catechol 1,2-dioxygenase: BA022_14135.
2) cis,cis-Muconate <=> (S)-5-Oxo-2,5-dihydrofuran-2-acetate (R06989, EC 5.5.1.1). Catalysed by muconate cycloisomerase: BA022_14145.
3) (S)-5-Oxo-2,5-dihydrofuran-2-acetate <=> 2-Oxo-2,3-dihydrofuran-5-acetate (R06990, EC 5.3.3.4). Catalysed by muconolactone D-isomerase: BA022_14140.
4) 2-Oxo-2,3-dihydrofuran-5-acetate <=> 3-Oxoadipate. 2-Oxo-2,3-dihydrofuran-5-acetate + H2O <=> 3-Oxoadipate (R02991, EC 3.1.1.24). Catalysed by 3-oxoadipate enol-lactonase: BA022_18010.

Leucine biosynthesis, 2-oxoisovalerate => 2-oxoisocaproate (module M00432, complete in this genome):
1) 3-Methyl-2-oxobutanoic acid + Acetyl-CoA <=> alpha-Isopropylmalate. alpha-Isopropylmalate + CoA <=> Acetyl-CoA + 3-Methyl-2-oxobutanoic acid + H2O (R01213, EC 2.3.3.13). Catalysed by 2-isopropylmalate synthase: BA022_03490, BA022_03495.
2) alpha-Isopropylmalate => (2R,3S)-3-Isopropylmalate. alpha-Isopropylmalate <=> 2-Isopropylmaleate + H2O (R03968, EC 4.2.1.33). Catalysed by 3-isopropylmalate/(R)-2-methylmalate dehydratase large subunit: BA022_00850; 3-isopropylmalate/(R)-2-methylmalate dehydratase small subunit: BA022_00835. Then: (2R,3S)-3-Isopropylmalate <=> 2-Isopropylmaleate + H2O (R04001, EC 4.2.1.33). Catalysed by 3-isopropylmalate/(R)-2-methylmalate dehydratase large subunit: BA022_00850; 3-isopropylmalate/(R)-2-methylmalate dehydratase small subunit: BA022_00835.
3) (2R,3S)-3-Isopropylmalate <=> 4-Methyl-2-oxopentanoate. (2R,3S)-3-Isopropylmalate + NAD+ <=> (2S)-2-Isopropyl-3-oxosuccinate + NADH + H+ (R04426, EC 1.1.1.85). Catalysed by 3-isopropylmalate dehydrogenase: BA022_00830. Then: 4-Methyl-2-oxopentanoate + CO2 <=> (2S)-2-Isopropyl-3-oxosuccinate (R01652). Non-enzymatic.

Fatty acid biosynthesis, initiation (module M00082, complete in this genome):
1) Acetyl-CoA <=> Malonyl-CoA. ATP + Acetyl-CoA + HCO3- <=> ADP + Orthophosphate + Malonyl-CoA (R00742, EC 6.4.1.2). Catalysed by acetyl-CoA carboxylase, biotin carboxylase subunit: BA022_15275, BA022_17680; acetyl-CoA carboxylase carboxyl transferase subunit alpha: BA022_02775; acetyl-CoA carboxylase carboxyl transferase subunit beta: BA022_00790; acetyl-CoA carboxylase biotin carboxyl carrier protein: BA022_17675.
2) Malonyl-CoA <=> Malonyl-[acyl-carrier protein]. Malonyl-CoA + Acyl-carrier protein <=> CoA + Malonyl-[acyl-carrier protein] (R01626, EC 2.3.1.39). Catalysed by [acyl-carrier-protein] S-malonyltransferase: BA022_00590.
3) From the substrate of step 1: Acetyl-CoA <=> Acetyl-[acyl-carrier protein]. Reaction R01624. No gene is listed for this step.
4) Acetyl-[acyl-carrier protein] + Malonyl-[acyl-carrier protein] <=> Acetoacetyl-[acp]. Reaction R04355 (BA022_12210, BA022_00605, BA022_06985), as in step 1 of module M00083.
- Alternative to steps 3-4: Acetyl-CoA + Malonyl-[acyl-carrier protein] <=> Acetoacetyl-[acp]. Acetyl-CoA + Malonyl-[acyl-carrier protein] <=> Acetoacetyl-[acp] + CoA + CO2 (R10707, EC 2.3.1.180). Catalysed by 3-oxoacyl-[acyl-carrier-protein] synthase III: BA022_00585.

dTDP-L-Rha biosynthesis, Glc-1P => dTDP-L-Rha (module M00793, complete in this genome):
1) D-Glucose 1-phosphate <=> dTDP-glucose. dTTP + D-Glucose 1-phosphate <=> Diphosphate + dTDP-glucose (R02328, EC 2.7.7.24). Catalysed by glucose-1-phosphate thymidylyltransferase: BA022_12145.
2) dTDP-glucose <=> dTDP-4-oxo-6-deoxy-D-glucose. dTDP-glucose <=> dTDP-4-oxo-6-deoxy-D-glucose + H2O (R06513, EC 4.2.1.46). Catalysed by dTDP-glucose 4,6-dehydratase: BA022_12155.
3) dTDP-4-oxo-6-deoxy-D-glucose <=> dTDP-4-dehydro-beta-L-rhamnose (R06514, EC 5.1.3.13). Catalysed by dTDP-4-dehydrorhamnose 3,5-epimerase: BA022_12140.
4) dTDP-4-dehydro-beta-L-rhamnose <=> dTDP-L-rhamnose. dTDP-L-rhamnose + NADP+ <=> dTDP-4-dehydro-beta-L-rhamnose + NADPH + H+ (R02777, EC 1.1.1.133). Catalysed by dTDP-4-dehydrorhamnose reductase: BA022_12150.

Lipoic acid biosynthesis, plants and bacteria, octanoyl-ACP => dihydrolipoyl-E2/H (module M00881, complete in this genome):
1) Octanoyl-[acp] <=> [Lipoyl-carrier protein E2]-N6-octanoyl-L-lysine. Octanoyl-[acp] + Lipoyl-carrier protein E2 <=> [Lipoyl-carrier protein E2]-N6-octanoyl-L-lysine + Acyl-carrier protein (R12427, EC 2.3.1.181). Catalysed by lipoyl(octanoyl) transferase: BA022_13435.
2) [Lipoyl-carrier protein E2]-N6-octanoyl-L-lysine <=> Enzyme N6-(dihydrolipoyl)lysine. [Lipoyl-carrier protein E2]-N6-octanoyl-L-lysine + [Fe-S] cluster scaffold protein carrying a [4Fe-4S]2+ cluster + 2 S-Adenosyl-L-methionine + 2 Reduced [2Fe-2S] ferredoxin + 8 H+ <=> Enzyme N6-(dihydrolipoyl)lysine + [Fe-S] cluster scaffold protein + 2 Hydrogen sulfide + 4 Fe2+ + 2 L-Methionine + 2 5'-Deoxyadenosine + 2 Oxidized [2Fe-2S] ferredoxin (R12423, EC 2.8.1.8). Catalysed by lipoyl synthase: BA022_13440.
3) From the substrate of step 1: Octanoyl-[acp] <=> [Glycine cleavage system H]-N6-octanoyl-L-lysine. Octanoyl-[acp] + Glycine cleavage system H <=> [Glycine cleavage system H]-N6-octanoyl-L-lysine + Acyl-carrier protein (R12428, EC 2.3.1.181). Catalysed by lipoyl(octanoyl) transferase: BA022_13435.
4) [Glycine cleavage system H]-N6-octanoyl-L-lysine <=> Dihydrolipoylprotein. [Glycine cleavage system H]-N6-octanoyl-L-lysine + [Fe-S] cluster scaffold protein carrying a [4Fe-4S]2+ cluster + 2 S-Adenosyl-L-methionine + 2 Reduced [2Fe-2S] ferredoxin + 8 H+ <=> Dihydrolipoylprotein + [Fe-S] cluster scaffold protein + 2 Hydrogen sulfide + 4 Fe2+ + 2 L-Methionine + 2 5'-Deoxyadenosine + 2 Oxidized [2Fe-2S] ferredoxin (R12424, EC 2.8.1.8). Catalysed by lipoyl synthase: BA022_13440.

Guanine ribonucleotide degradation, GMP => Urate (module M00959, complete in this genome):
1) GMP <=> Guanosine. GMP + H2O <=> Guanosine + Orthophosphate (R01227, EC 3.1.3.5). Catalysed by 5'-nucleotidase: BA022_09015, BA022_11510; 5'/3'-nucleotidase: BA022_09405; 5'-nucleotidase / UDP-sugar diphosphatase: BA022_11365.
2) Guanosine <=> Guanine. Guanosine + Orthophosphate <=> Guanine + alpha-D-Ribose 1-phosphate (R02147, EC 2.4.2.1). Catalysed by purine-nucleoside/S-methyl-5'-thioadenosine phosphorylase / adenosine deaminase: BA022_05695; purine/pyrimidine-nucleoside phosphorylase: BA022_02530.
3) Guanine <=> Xanthine. Guanine + H2O <=> Xanthine + Ammonia (R01676, EC 3.5.4.3). Catalysed by guanine deaminase: BA022_09555.
4) Xanthine <=> Urate. Reaction R02103 (BA022_01465, BA022_01460), as in step 7 of module M00958.

UDP-MurNAc biosynthesis, anhMurNAc => UDP-MurNAc (module M00996, complete in this genome):
1) 1,6-Anhydro-N-acetyl-beta-muramate <=> N-Acetylmuramic acid 6-phosphate. ATP + 1,6-Anhydro-N-acetyl-beta-muramate + H2O <=> ADP + N-Acetylmuramic acid 6-phosphate (R12755, EC 2.7.1.170). Catalysed by anhydro-N-acetylmuramic acid kinase: BA022_11825.
2) N-Acetylmuramic acid 6-phosphate <=> N-Acetylmuramate. N-Acetylmuramic acid 6-phosphate + H2O <=> N-Acetylmuramate + Orthophosphate (R11785, EC 3.1.3.105). Catalysed by N-acetyl-D-muramate 6-phosphate phosphatase: BA022_06995.
3) N-Acetylmuramate <=> N-Acetylmuramic acid alpha-1-phosphate. N-Acetylmuramate + ATP <=> N-Acetylmuramic acid alpha-1-phosphate + ADP (R11024, EC 2.7.1.221). Catalysed by N-acetylmuramate 1-kinase: BA022_15045.
4) N-Acetylmuramic acid alpha-1-phosphate <=> UDP-N-acetylmuramate. N-Acetylmuramic acid alpha-1-phosphate + UTP <=> UDP-N-acetylmuramate + Diphosphate (R11025, EC 2.7.7.99). Catalysed by N-acetyl-alpha-D-muramate 1-phosphate uridylyltransferase: BA022_16050.

Serine biosynthesis, glycerate-3P => serine (module M00020, complete in this genome):
1) 3-Phospho-D-glycerate <=> 3-Phosphonooxypyruvate. 3-Phospho-D-glycerate + NAD+ <=> 3-Phosphonooxypyruvate + NADH + H+ (R01513, EC 1.1.1.95). Catalysed by D-3-phosphoglycerate dehydrogenase / 2-oxoglutarate reductase: BA022_05450, BA022_10765.
2) 3-Phosphonooxypyruvate <=> O-Phospho-L-serine. O-Phospho-L-serine + 2-Oxoglutarate <=> 3-Phosphonooxypyruvate + L-Glutamate (R04173, EC 2.6.1.52). Catalysed by phosphoserine aminotransferase: BA022_07015.
3) O-Phospho-L-serine <=> L-Serine. O-Phospho-L-serine + H2O <=> L-Serine + Orthophosphate (R00582, EC 3.1.3.3). Catalysed by phosphoserine phosphatase: BA022_01170.

Phenylalanine biosynthesis, chorismate => phenylpyruvate => phenylalanine (module M00024, complete in this genome):
1) Chorismate <=> Prephenate (R01715, EC 5.4.99.5). Catalysed by chorismate mutase / prephenate dehydratase: BA022_07020.
2) Prephenate <=> Phenylpyruvate. Prephenate <=> Phenylpyruvate + H2O + CO2 (R01373, EC 4.2.1.51). Catalysed by chorismate mutase / prephenate dehydratase: BA022_07020.
3) Phenylpyruvate <=> L-Phenylalanine. L-Phenylalanine + 2-Oxoglutarate <=> Phenylpyruvate + L-Glutamate (R00694, EC 2.6.1.1, 2.6.1.57, 2.6.1.9). Catalysed by aspartate aminotransferase: BA022_14370; histidinol-phosphate aminotransferase: BA022_01070, BA022_11085; aromatic-amino-acid transaminase: BA022_05925.

Tyrosine biosynthesis, chorismate => HPP => tyrosine (module M00025, complete in this genome):
1) Chorismate <=> Prephenate. Reaction R01715 (BA022_07020), as in step 1 of module M00024.
2) Prephenate <=> 3-(4-Hydroxyphenyl)pyruvate. Prephenate + NAD+ <=> 3-(4-Hydroxyphenyl)pyruvate + CO2 + NADH + H+ (R01728, EC 1.3.1.12). Catalysed by prephenate dehydrogenase: BA022_07025.
3) 3-(4-Hydroxyphenyl)pyruvate <=> L-Tyrosine. L-Tyrosine + 2-Oxoglutarate <=> 3-(4-Hydroxyphenyl)pyruvate + L-Glutamate (R00734, EC 2.6.1.1, 2.6.1.57, 2.6.1.9). Catalysed by aspartate aminotransferase: BA022_14370; histidinol-phosphate aminotransferase: BA022_01070, BA022_11085; aromatic-amino-acid transaminase: BA022_05925.

Proline biosynthesis, glutamate => proline (module M00015, complete in this genome):
1) L-Glutamate <=> L-Glutamyl 5-phosphate. ATP + L-Glutamate <=> ADP + L-Glutamyl 5-phosphate (R00239, EC 2.7.2.11). Catalysed by glutamate 5-kinase: BA022_10860.
2) L-Glutamyl 5-phosphate <=> L-Glutamate 5-semialdehyde. L-Glutamate 5-semialdehyde + Orthophosphate + NADP+ <=> L-Glutamyl 5-phosphate + NADPH + H+ (R03313, EC 1.2.1.41). Catalysed by glutamate-5-semialdehyde dehydrogenase: BA022_16280.
3) L-Glutamate 5-semialdehyde <=> (S)-1-Pyrroline-5-carboxylate. L-Glutamate 5-semialdehyde <=> (S)-1-Pyrroline-5-carboxylate + H2O (R03314). Non-enzymatic.
4) (S)-1-Pyrroline-5-carboxylate <=> L-Proline. L-Proline + NADP+ <=> (S)-1-Pyrroline-5-carboxylate + NADPH + H+ (R01251, EC 1.5.1.2). Catalysed by pyrroline-5-carboxylate reductase: BA022_13045.

Assimilatory nitrate reduction, nitrate => ammonia (module M00531, complete in this genome):
1) Nitrate <=> Nitrite. Reaction R00798 (BA022_12775, BA022_00700, BA022_12770, BA022_02045, BA022_00710, BA022_12760), as in step 1 of module M00529.
2) Nitrite <=> Ammonia. Ammonia + 3 NAD+ + 2 H2O <=> Nitrite + 3 NADH + 3 H+ (R00787, EC 1.7.1.4). Catalysed by nitrite reductase [NAD(P)H] small subunit: BA022_02050; nitrite reductase [NAD(P)H] large subunit: BA022_02055. Alternatively: Ammonia + 3 NADP+ + 2 H2O <=> Nitrite + 3 NADPH + 3 H+ (R00789, EC 1.7.1.4). Catalysed by nitrite reductase [NAD(P)H] small subunit: BA022_02050; nitrite reductase [NAD(P)H] large subunit: BA022_02055.

Phosphatidylethanolamine (PE) biosynthesis, PA => PS => PE (module M00093, complete in this genome):
1) Phosphatidate <=> CDP-diacylglycerol. CTP + Phosphatidate <=> Diphosphate + CDP-diacylglycerol (R01799, EC 2.7.7.41). Catalysed by phosphatidate cytidylyltransferase: BA022_07645.
2) CDP-diacylglycerol <=> Phosphatidylserine. CDP-diacylglycerol + L-Serine <=> CMP + Phosphatidylserine (R01800, EC 2.7.8.8). Catalysed by CDP-diacylglycerol---serine O-phosphatidyltransferase: BA022_03485, BA022_14515.
3) Phosphatidylserine <=> Phosphatidylethanolamine. Phosphatidylserine <=> Phosphatidylethanolamine + CO2 (R02055, EC 4.1.1.65). Catalysed by phosphatidylserine decarboxylase: BA022_03035.

Arginine biosynthesis, ornithine => arginine (module M00844, complete in this genome):
1) Carbamoyl phosphate + L-Ornithine <=> L-Citrulline. Carbamoyl phosphate + L-Ornithine <=> Orthophosphate + L-Citrulline (R01398, EC 2.1.3.3). Catalysed by ornithine carbamoyltransferase: BA022_01550.
2) L-Citrulline + L-Aspartate <=> N-(L-Arginino)succinate. ATP + L-Citrulline + L-Aspartate <=> AMP + Diphosphate + N-(L-Arginino)succinate (R01954, EC 6.3.4.5). Catalysed by argininosuccinate synthase: BA022_02525.
3) N-(L-Arginino)succinate <=> L-Arginine + Fumarate. N-(L-Arginino)succinate <=> Fumarate + L-Arginine (R01086, EC 4.3.2.1). Catalysed by argininosuccinate lyase: BA022_00430.

Cysteine biosynthesis, serine => cysteine (module M00021, complete in this genome):
1) L-Serine <=> O-Acetyl-L-serine. L-Serine + Acetyl-CoA <=> O-Acetyl-L-serine + CoA (R00586, EC 2.3.1.30). Catalysed by serine O-acetyltransferase: BA022_09970.
2) O-Acetyl-L-serine + Hydrogen sulfide <=> L-Cysteine. O-Acetyl-L-serine + Hydrogen sulfide <=> L-Cysteine + Acetate (R00897, EC 2.5.1.47). Catalysed by cysteine synthase: BA022_01400, BA022_17395.

Glutathione biosynthesis, glutamate => glutathione (module M00118, complete in this genome):
1) L-Glutamate <=> gamma-L-Glutamyl-L-cysteine. ATP + L-Glutamate + L-Cysteine <=> ADP + Orthophosphate + gamma-L-Glutamyl-L-cysteine (R00894, EC 6.3.2.2). Catalysed by glutamate---cysteine ligase: BA022_07295, BA022_16295; glutamate---cysteine ligase / carboxylate-amine ligase: BA022_13170.
2) gamma-L-Glutamyl-L-cysteine <=> Glutathione. ATP + gamma-L-Glutamyl-L-cysteine + Glycine <=> ADP + Orthophosphate + Glutathione (R00497, EC 6.3.2.3). Catalysed by glutathione synthase: BA022_16310.

Proline degradation, proline => glutamate (module M00970, complete in this genome):
1) L-Proline <=> (S)-1-Pyrroline-5-carboxylate. L-Proline + Quinone <=> (S)-1-Pyrroline-5-carboxylate + Hydroquinone (R01253, EC 1.5.5.2). Catalysed by RHH-type transcriptional regulator, proline utilization regulon repressor / proline dehydrogenase / delta 1-pyrroline-5-carboxylate dehydrogenase: putA (BA022_06860).
2) (S)-1-Pyrroline-5-carboxylate <=> L-Glutamate 5-semialdehyde. L-Glutamate 5-semialdehyde <=> (S)-1-Pyrroline-5-carboxylate + H2O (R03314). Non-enzymatic.
3) L-Glutamate 5-semialdehyde <=> L-Glutamate. L-Glutamate 5-semialdehyde + NADP+ + H2O <=> L-Glutamate + NADPH + H+ (R13148, EC 1.2.1.88). Catalysed by RHH-type transcriptional regulator, proline utilization regulon repressor / proline dehydrogenase / delta 1-pyrroline-5-carboxylate dehydrogenase: putA.

UDP-GlcA/GalA biosynthesis, UDP-Glc => UDP-GlcA => UDP-GalA (module M00999, complete in this genome):
1) UDP-glucose <=> UDP-glucuronate. UDP-glucose + H2O + 2 NAD+ <=> UDP-glucuronate + 2 NADH + 2 H+ (R00286, EC 1.1.1.22). Catalysed by UDPglucose 6-dehydrogenase: BA022_12910.
2) UDP-glucuronate <=> UDP-D-galacturonate (R01385, EC 5.1.3.6). Catalysed by UDP-glucuronate 4-epimerase: BA022_12905.

KDO2-lipid A biosynthesis, Raetz pathway, LpxL-LpxM type (module M00060, partly present):
1) UDP-N-acetyl-alpha-D-glucosamine <=> UDP-3-O-(3-hydroxytetradecanoyl)-N-acetylglucosamine. (3R)-3-Hydroxytetradecanoyl-[acyl-carrier protein] + UDP-N-acetyl-alpha-D-glucosamine <=> Acyl-carrier protein + UDP-3-O-(3-hydroxytetradecanoyl)-N-acetylglucosamine (R04567, EC 2.3.1.129). Catalysed by UDP-N-acetylglucosamine acyltransferase: BA022_07610.
2) UDP-3-O-(3-hydroxytetradecanoyl)-N-acetylglucosamine <=> UDP-3-O-(3-hydroxytetradecanoyl)-D-glucosamine. UDP-3-O-(3-hydroxytetradecanoyl)-N-acetylglucosamine + H2O <=> UDP-3-O-(3-hydroxytetradecanoyl)-D-glucosamine + Acetate (R04587, EC 3.5.1.108). Catalysed by UDP-3-O-[3-hydroxymyristoyl] N-acetylglucosamine deacetylase: BA022_17560.
3) UDP-3-O-(3-hydroxytetradecanoyl)-D-glucosamine <=> UDP-2,3-bis(3-hydroxytetradecanoyl)glucosamine. UDP-3-O-(3-hydroxytetradecanoyl)-D-glucosamine + (3R)-3-Hydroxytetradecanoyl-[acyl-carrier protein] <=> UDP-2,3-bis(3-hydroxytetradecanoyl)glucosamine + Acyl-carrier protein (R04550, EC 2.3.1.191). Catalysed by UDP-3-O-[3-hydroxymyristoyl] glucosamine N-acyltransferase: BA022_07620.
4) UDP-2,3-bis(3-hydroxytetradecanoyl)glucosamine <=> Lipid X. UDP-2,3-bis(3-hydroxytetradecanoyl)glucosamine + H2O <=> UMP + Lipid X (R04549, EC 3.6.1.54). Catalysed by UDP-2,3-diacylglucosamine hydrolase: BA022_02745.
5) UDP-2,3-bis(3-hydroxytetradecanoyl)glucosamine + Lipid X <=> Lipid A disaccharide. UDP-2,3-bis(3-hydroxytetradecanoyl)glucosamine + Lipid X <=> UDP + Lipid A disaccharide (R04606, EC 2.4.1.182). Catalysed by lipid-A-disaccharide synthase: BA022_07605.
6) Lipid A disaccharide <=> 2,3,2'3'-Tetrakis(3-hydroxytetradecanoyl)-D-glucosaminyl-1,6-beta-D-glucosamine 1,4'-bisphosphate. ATP + Lipid A disaccharide <=> ADP + 2,3,2'3'-Tetrakis(3-hydroxytetradecanoyl)-D-glucosaminyl-1,6-beta-D-glucosamine 1,4'-bisphosphate (R04657, EC 2.7.1.130). Catalysed by tetraacyldisaccharide 4'-kinase: BA022_06275.
7) 2,3,2'3'-Tetrakis(3-hydroxytetradecanoyl)-D-glucosaminyl-1,6-beta-D-glucosamine 1,4'-bisphosphate <=> 3-Deoxy-D-manno-octulosonyl-lipid IV(A). 2,3,2'3'-Tetrakis(3-hydroxytetradecanoyl)-D-glucosaminyl-1,6-beta-D-glucosamine 1,4'-bisphosphate + CMP-3-deoxy-D-manno-octulosonate <=> 3-Deoxy-D-manno-octulosonyl-lipid IV(A) + CMP (R04658, EC 2.4.99.12). Catalysed by 3-deoxy-D-manno-octulosonic-acid transferase: BA022_04950.
8) 3-Deoxy-D-manno-octulosonyl-lipid IV(A) <=> KDO2-lipid IVA. 3-Deoxy-D-manno-octulosonyl-lipid IV(A) + CMP-3-deoxy-D-manno-octulosonate <=> KDO2-lipid IVA + CMP (R05074, EC 2.4.99.13). Catalysed by 3-deoxy-D-manno-octulosonic-acid transferase: BA022_04950.
9) KDO2-lipid IVA <=> Lauroyl-KDO2-lipid IV(A). Dodecanoyl-[acyl-carrier protein] + KDO2-lipid IVA <=> Lauroyl-KDO2-lipid IV(A) + Acyl-carrier protein (R05146, EC 2.3.1.241). Catalysed by Kdo2-lipid IVA lauroyltransferase/acyltransferase: BA022_11295, BA022_11300.
10) Lauroyl-KDO2-lipid IV(A) <=> KDO2-lipid A. Reaction R05075. No gene is listed for this step.

Pentose phosphate pathway (Pentose phosphate cycle) (module M00004, partly present):
1) beta-D-Glucose 6-phosphate <=> D-Glucono-1,5-lactone 6-phosphate. beta-D-Glucose 6-phosphate + NADP+ <=> D-Glucono-1,5-lactone 6-phosphate + NADPH + H+ (R02736, EC 1.1.1.363, 1.1.1.49). Catalysed by glucose-6-phosphate 1-dehydrogenase: BA022_11350. Alternatively: beta-D-Glucose 6-phosphate + NAD+ <=> D-Glucono-1,5-lactone 6-phosphate + NADH + H+ (R10907, EC 1.1.1.363). Catalysed by glucose-6-phosphate 1-dehydrogenase: BA022_11350.
2) D-Glucono-1,5-lactone 6-phosphate <=> 6-Phospho-D-gluconate. Reaction R02035. No gene is listed for this step.
3) 6-Phospho-D-gluconate <=> D-Ribulose 5-phosphate. Reaction R01528 or R10221. No gene is listed for this step.
4) D-Ribulose 5-phosphate <=> D-Xylulose 5-phosphate. Reaction R01529 (BA022_13150), as in step 4 of module M00007.
5) From the product of step 3: D-Ribulose 5-phosphate <=> D-Ribose 5-phosphate. Reaction R01056 (BA022_05835), as in step 5 of module M00007.
6) D-Ribose 5-phosphate + D-Xylulose 5-phosphate <=> Sedoheptulose 7-phosphate + D-Glyceraldehyde 3-phosphate. Reaction R01641 (BA022_16045), as in step 3 of module M00007.
7) Sedoheptulose 7-phosphate + D-Glyceraldehyde 3-phosphate <=> D-Erythrose 4-phosphate + D-Fructose 6-phosphate. Reaction R08575 (BA022_11345), as in step 2 of module M00007.
8) D-Erythrose 4-phosphate + D-Xylulose 5-phosphate <=> D-Fructose 6-phosphate + D-Glyceraldehyde 3-phosphate. Reaction R01067 (BA022_16045), as in step 1 of module M00007.
9) D-Fructose 6-phosphate <=> alpha-D-Glucose 6-phosphate. Reaction R13199 (BA022_11340), as in step 2 of module M00001.
10) alpha-D-Glucose 6-phosphate <=> beta-D-Glucose 6-phosphate (R02739, EC 5.3.1.9). Catalysed by glucose-6-phosphate isomerase: BA022_11340.

Methionine biosynthesis, aspartate => homoserine => methionine (module M00017, partly present):
1) L-Aspartate <=> 4-Phospho-L-aspartate. Reaction R00480 (BA022_02790), as in step 1 of module M00016.
2) 4-Phospho-L-aspartate <=> L-Aspartate 4-semialdehyde. Reaction R02291 (BA022_00820), as in step 2 of module M00016.
3) L-Aspartate 4-semialdehyde <=> L-Homoserine. Reaction R01773 (BA022_00965, BA022_14840), as in step 3 of module M00018. Alternatively: Reaction R01775 (BA022_00965, BA022_14840), as in step 3 of module M00018.
4) L-Homoserine <=> O-Succinyl-L-homoserine. Succinyl-CoA + L-Homoserine <=> CoA + O-Succinyl-L-homoserine (R01777, EC 2.3.1.46). Catalysed by homoserine O-acetyltransferase/O-succinyltransferase: BA022_14990.
5) O-Succinyl-L-homoserine <=> L-Cystathionine. Reaction R03260. No gene is listed for this step.
6) From the product of step 3: L-Homoserine <=> O-Phospho-L-homoserine. Reaction R01771 (BA022_00390), as in step 4 of module M00018.
7) O-Phospho-L-homoserine <=> L-Cystathionine. Reaction R13363. No gene is listed for this step.
8) L-Cystathionine <=> L-Homocysteine. L-Cystathionine + H2O <=> L-Homocysteine + Ammonia + Pyruvate (R01286, EC 4.4.1.13). Catalysed by cysteine-S-conjugate beta-lyase: BA022_06095.
9) L-Homocysteine <=> L-Methionine. 5-Methyltetrahydrofolate + L-Homocysteine <=> Tetrahydrofolate + L-Methionine (R00946, EC 2.1.1.13). Catalysed by 5-methyltetrahydrofolate--homocysteine methyltransferase: BA022_14425. Alternatively: 5-Methyltetrahydropteroyltri-L-glutamate + L-Homocysteine <=> Tetrahydropteroyltri-L-glutamate + L-Methionine (R04405, EC 2.1.1.14). Catalysed by 5-methyltetrahydropteroyltriglutamate--homocysteine methyltransferase: BA022_02805.

Reductive citrate cycle (Arnon-Buchanan cycle) (module M00173, partly present):
1) Acetyl-CoA <=> Pyruvate. Reaction R01196 or R10866. No gene is listed for this step.
2) Pyruvate <=> Phosphoenolpyruvate. ATP + Pyruvate + H2O <=> AMP + Phosphoenolpyruvate + Orthophosphate (R00199, EC 2.7.9.2). Catalysed by pyruvate, water dikinase: BA022_01865.
3) Phosphoenolpyruvate <=> Oxaloacetate. Orthophosphate + Oxaloacetate <=> H2O + Phosphoenolpyruvate + CO2 (R00345, EC 4.1.1.31). Catalysed by phosphoenolpyruvate carboxylase: BA022_01815.
4) Oxaloacetate <=> (S)-Malate. Reaction R00342 (BA022_02280), as in step 10 of module M00009.
5) (S)-Malate <=> Fumarate. Reaction R01082 (BA022_09925, BA022_09920), as in step 9 of module M00009.
6) Fumarate <=> Succinate. Reaction R02164 (BA022_02260, BA022_02255, BA022_02270, BA022_02265), as in step 8 of module M00009.
7) Succinate <=> Succinyl-CoA. Reaction R00405 (BA022_15430, BA022_15425), as in step 7 of module M00009.
8) Succinyl-CoA <=> 2-Oxoglutarate. Reaction R01197. No gene is listed for this step.
9) 2-Oxoglutarate <=> Isocitrate. Reaction R00267 (BA022_06235, BA022_06250), as in step 3 of module M00009.
10) Isocitrate <=> cis-Aconitate. Reaction R01900 (acnA, BA022_02300), as in step 2 of module M00009.
11) cis-Aconitate <=> Citrate. Reaction R01325 (acnA, BA022_02300), as in step 2 of module M00009.
12) Citrate <=> (3S)-Citryl-CoA. Reaction R01322. No gene is listed for this step.
13) (3S)-Citryl-CoA <=> Oxaloacetate + Acetyl-CoA. Reaction R00354. No gene is listed for this step.

Photorespiration (module M00532, partly present):
1) D-Ribulose 1,5-bisphosphate <=> 2-Phosphoglycolate + 3-Phospho-D-glycerate. Reaction R03140. No gene is listed for this step.
2) 2-Phosphoglycolate <=> Glycolate. 2-Phosphoglycolate + H2O <=> Glycolate + Orthophosphate (R01334, EC 3.1.3.18). Catalysed by phosphoglycolate phosphatase: BA022_00545, BA022_13140.
3) Glycolate + Oxygen <=> Glyoxylate + Hydrogen peroxide (R00475, EC 1.1.3.15). Catalysed by glycolate dehydrogenase FAD-binding subunit: BA022_14015; glycolate dehydrogenase iron-sulfur subunit: BA022_14005.
4) Hydrogen peroxide => Oxygen. 2 Hydrogen peroxide <=> Oxygen + 2 H2O (R00009, EC 1.11.1.6). Catalysed by catalase: BA022_00440, BA022_05300.
5) From the product of step 3: Glyoxylate + L-Glutamate <=> 2-Oxoglutarate + Glycine. Glycine + 2-Oxoglutarate <=> Glyoxylate + L-Glutamate (R00372, EC 2.6.1.44, 2.6.1.-). Catalysed by alanine-glyoxylate transaminase / serine-glyoxylate transaminase / serine-pyruvate transaminase: BA022_12840; 2-aminoadipate transaminase: BA022_01120, BA022_16785.
- Alternative to step 5: Glyoxylate <=> Glycine. L-Alanine + Glyoxylate <=> Pyruvate + Glycine (R00369, EC 2.6.1.44, 2.6.1.-). Catalysed by alanine-glyoxylate transaminase / serine-glyoxylate transaminase / serine-pyruvate transaminase: BA022_12840; 2-aminoadipate transaminase: BA022_01120, BA022_16785.
6) Glycine <=> L-Serine. 5,10-Methylenetetrahydrofolate + Glycine + H2O <=> Tetrahydrofolate + L-Serine (R00945, EC 2.1.2.1). Catalysed by glycine hydroxymethyltransferase: glyA (BA022_03000).
7) L-Serine + Glyoxylate <=> Hydroxypyruvate + Glycine (R00588, EC 2.6.1.45). Catalysed by alanine-glyoxylate transaminase / serine-glyoxylate transaminase / serine-pyruvate transaminase: BA022_12840.
8) Hydroxypyruvate <=> D-Glycerate. D-Glycerate + NAD+ <=> Hydroxypyruvate + NADH + H+ (R01388, EC 1.1.1.81). Catalysed by glyoxylate/hydroxypyruvate/2-ketogluconate reductase: BA022_07140; glyoxylate/hydroxypyruvate reductase: BA022_17220. Alternatively: D-Glycerate + NADP+ <=> Hydroxypyruvate + NADPH + H+ (R01392, EC 1.1.1.79, 1.1.1.81). Catalysed by glyoxylate/hydroxypyruvate/2-ketogluconate reductase: BA022_07140; glyoxylate/hydroxypyruvate reductase: BA022_17220.
9) D-Glycerate <=> 3-Phospho-D-glycerate. Reaction R01514. No gene is listed for this step.
10) From the product of step 7: Glycine <=> Ammonia. Reaction R01221 (BA022_05400, BA022_04045, BA022_05795, BA022_05955, gcvT, BA022_05395), as in step 4 of module M00621.

Pimeloyl-ACP biosynthesis, BioC-BioH pathway, malonyl-ACP => pimeloyl-ACP (module M00572, partly present):
1) Malonyl-[acyl-carrier protein] <=> Malonyl-[acp] methyl ester. S-Adenosyl-L-methionine + Malonyl-[acyl-carrier protein] <=> S-Adenosyl-L-homocysteine + Malonyl-[acp] methyl ester (R09543, EC 2.1.1.197). Catalysed by malonyl-CoA O-methyltransferase: BA022_18050.
2) Malonyl-[acp] methyl ester <=> 3-Ketoglutaryl-[acp] methyl ester. Malonyl-[acp] methyl ester + Malonyl-[acyl-carrier protein] <=> 3-Ketoglutaryl-[acp] methyl ester + CO2 + Acyl-carrier protein (R10115, EC 2.3.1.179, 2.3.1.41). Catalysed by 3-oxoacyl-[acyl-carrier-protein] synthase I: BA022_12210; 3-oxoacyl-[acyl-carrier-protein] synthase II: BA022_00605, BA022_06985.
3) 3-Ketoglutaryl-[acp] methyl ester <=> 3-Hydroxyglutaryl-[acp] methyl ester. 3-Ketoglutaryl-[acp] methyl ester + NADPH + H+ <=> 3-Hydroxyglutaryl-[acp] methyl ester + NADP+ (R10116, EC 1.1.1.100). Catalysed by 3-oxoacyl-[acyl-carrier protein] reductase: fabG, BA022_15720.
4) 3-Hydroxyglutaryl-[acp] methyl ester <=> Enoylglutaryl-[acp] methyl ester. 3-Hydroxyglutaryl-[acp] methyl ester <=> Enoylglutaryl-[acp] methyl ester + H2O (R10117, EC 4.2.1.59). Catalysed by 3-hydroxyacyl-[acyl-carrier-protein] dehydratase: BA022_07615.
5) Enoylglutaryl-[acp] methyl ester <=> Glutaryl-[acp] methyl ester. Enoylglutaryl-[acp] methyl ester + NADPH + H+ <=> Glutaryl-[acp] methyl ester + NADP+ (R10118, EC 1.3.1.10). Catalysed by enoyl-[acyl-carrier protein] reductase I: BA022_03970.
6) Glutaryl-[acp] methyl ester <=> 3-Ketopimeloyl-[acp] methyl ester. Glutaryl-[acp] methyl ester + Malonyl-[acyl-carrier protein] <=> 3-Ketopimeloyl-[acp] methyl ester + CO2 + Acyl-carrier protein (R10119, EC 2.3.1.179, 2.3.1.41). Catalysed by 3-oxoacyl-[acyl-carrier-protein] synthase I: BA022_12210; 3-oxoacyl-[acyl-carrier-protein] synthase II: BA022_00605, BA022_06985.
7) 3-Ketopimeloyl-[acp] methyl ester <=> 3-Hydroxypimeloyl-[acp] methyl ester. 3-Ketopimeloyl-[acp] methyl ester + NADPH + H+ <=> 3-Hydroxypimeloyl-[acp] methyl ester + NADP+ (R10120, EC 1.1.1.100). Catalysed by 3-oxoacyl-[acyl-carrier protein] reductase: fabG, BA022_15720.
8) 3-Hydroxypimeloyl-[acp] methyl ester <=> Enoylpimeloyl-[acp] methyl ester. 3-Hydroxypimeloyl-[acp] methyl ester <=> Enoylpimeloyl-[acp] methyl ester + H2O (R10121, EC 4.2.1.59). Catalysed by 3-hydroxyacyl-[acyl-carrier-protein] dehydratase: BA022_07615.
